Path2Models BMID000000141550: Benzoate degradation
Organism: Carboxydothermus hydrogenoformans (strain Z-2901 / DSM 6008)
12 reactions and 23 genes.
The model assigns no subsystems; reactions are grouped by the KEGG pathway of their KEGG reaction, so a group may be only a fragment of its pathway. Arrows are two-way because the pipeline did not curate directions.

- CoA + acetoacetyl-CoA(4-) <-> 2 acetyl-CoA(4-) in the intracellular. Acetyl-CoA:acetyl-CoA C-acetyltransferase (EC 2.3.1.16, 2.3.1.9), encoded by CHY_1288 or CHY_1355 or CHY_1604 or CHY_1738.
- CoA + 3-oxoadipyl-CoA(5-) <-> acetyl-CoA(4-) + succinyl-CoA(5-) in the intracellular. Succinyl-CoA:acetyl-CoA C-acyltransferase (EC 2.3.1.-, 2.3.1.16, 2.3.1.174), encoded by CHY_1608 or CHY_1743.
- H(+) + NADH(2-) + acetyl-CoA(4-) <-> CoA + acetaldehyde + NAD(+) in the intracellular. acetaldehyde:NAD+ oxidoreductase (CoA-acetylating) (EC 1.2.1.10), encoded by CHY_1279 or MetaCyc_GJCN_1278_MONOMER.
- pyruvate + acetaldehyde <-> 4-hydroxy-2-oxopentanoate in the intracellular. 4-hydroxy-2-oxopentanoate pyruvate-lyase (acetaldehyde-forming) (EC 4.1.3.39), encoded by CHY_1280 or MetaCyc_GJCN_1279_MONOMER.
- AH2 + trans-glutaconyl-CoA <-> glutaryl-CoA(5-) + an oxidized electron acceptor in the intracellular. glutaryl-CoA:(acceptor) 2,3-oxidoreductase (non-decarboxylating) (EC 1.3.99.32, 1.3.99.-), encoded by CHY_1737.
- H(+) + acetoacetyl-CoA(4-) + NADPH <-> (S)-3-hydroxybutanoyl-CoA(4-) + NADP(+) in the intracellular. (S)-3-Hydroxybutanoyl-CoA:NADP+ oxidoreductase (EC 1.1.1.157, 1.1.1.35), encoded by CHY_1292 or CHY_1603 or CHY_1740 or CHY_1609.
- H2O + crotonoyl-CoA(4-) <-> (S)-3-hydroxybutanoyl-CoA(4-) in the intracellular. (S)-3-Hydroxybutanoyl-CoA hydro-lyase (EC 4.2.1.-, 4.2.1.116, 4.2.1.17, 4.2.1.55), encoded by CHY_1293 or CHY_1601 or MetaCyc_GJCN_1735_MONOMER or MetaCyc_GJCN_2253_MONOMER.
- H(+) + 3-carboxy-cis,cis-muconate(3-) <-> 2-(carboxylatomethyl)-5-oxo-2,5-dihydro-2-furoate(2-) in the intracellular. 2-Carboxy-2,5-dihydro-5-oxofuran-2-acetate lyase (decyclizing) (EC 5.5.1.2), encoded by MetaCyc_GJCN_1069_MONOMER.
- H(+) + 2-(carboxylatomethyl)-5-oxo-2,5-dihydro-2-furoate(2-) <-> CO(2) + 5-oxo-4,5-dihydro-2-furylacetate in the intracellular. 4-Carboxymuconolactone carboxy-lyase (EC 4.1.1.44), encoded by MetaCyc_GJCN_1112_MONOMER.
- H2O + 5-oxo-4,5-dihydro-2-furylacetate <-> H(+) + 3-oxoadipate in the intracellular. 4-carboxymethylbut-3-en-4-olide enol-lactonohydrolase (EC 3.1.1.24), encoded by MetaCyc_GJCN_1728_MONOMER.
- 2 H(+) + 3-carboxy-cis,cis-muconate(3-) <-> 3,4-dihydroxybenzoate + dioxygen in the intracellular. Protocatechuate:oxygen 3,4-oxidoreductase (decyclizing) (EC 1.13.11.3), no gene assigned.
- (3E)-2-oxohex-3-enedioate <-> (3E)-2-oxohex-3-enedioate in the intracellular. R03966 (EC 5.3.2.-, 5.3.2.6), encoded by CHY_0734.

Genes: CHY_1288, CHY_1355, CHY_1604, CHY_1738, CHY_1280, MetaCyc_GJCN_1279_MONOMER, CHY_1737, CHY_1292, CHY_1603, CHY_1740, CHY_1609, CHY_1608, CHY_1743, CHY_0734, CHY_1279, MetaCyc_GJCN_1278_MONOMER, CHY_1293, CHY_1601, MetaCyc_GJCN_1735_MONOMER, MetaCyc_GJCN_2253_MONOMER, MetaCyc_GJCN_1728_MONOMER, MetaCyc_GJCN_1069_MONOMER, MetaCyc_GJCN_1112_MONOMER